One subsystem of Astrocyte with PAP GSMM (SchroederLabWSU/ecMMU1868-TPS), a genome-scale metabolic model of Mus musculus: 6163 reactions and 291 genes (part 33 of 38).

5264. Transport of 2-Linoleoylglycerophosphocholine
   Adenosine Triphosphate [cytoplasm] + Water [cytoplasm] + 2-Linoleoylglycerophosphocholine [cytoplasm] + 0.486429 prot_A0A140LHF0 [cytoplasm] → Adenosine Diphosphate [cytoplasm] + Proton [cytoplasm] + 2-Linoleoylglycerophosphocholine [extracellular] + Orthophosphate [cytoplasm]
   Genes: Atp10a

5265. Transport of 2-Oleoylglycerophosphocholine
   Adenosine Triphosphate [cytoplasm] + Water [cytoplasm] + 2-Oleoylglycerophosphocholine [cytoplasm] + 3.71671 prot_Q3TN75 [cytoplasm] → Adenosine Diphosphate [cytoplasm] + Proton [cytoplasm] + 2-Oleoylglycerophosphocholine [extracellular] + Orthophosphate [cytoplasm]
   Genes: Abcb4

5266. Transport of 2-Oleoylglycerophosphocholine, Vescicular
   2-Oleoylglycerophosphocholine [extracellular] → 2-Oleoylglycerophosphocholine [cytoplasm]

5267. Transport of 2-Oleoylglycerophosphocholine
   Adenosine Triphosphate [cytoplasm] + Water [cytoplasm] + 2-Oleoylglycerophosphocholine [cytoplasm] + 35.1573 prot_Q8BPY1 [cytoplasm] → Adenosine Diphosphate [cytoplasm] + Proton [cytoplasm] + 2-Oleoylglycerophosphocholine [extracellular] + Orthophosphate [cytoplasm]
   Genes: Abca1

5268. Transport of 2-Oleoylglycerophosphocholine
   Adenosine Triphosphate [cytoplasm] + Water [cytoplasm] + 2-Oleoylglycerophosphocholine [cytoplasm] + 0.347475 prot_A0A494B9Z8 [cytoplasm] → Adenosine Diphosphate [cytoplasm] + Proton [cytoplasm] + 2-Oleoylglycerophosphocholine [extracellular] + Orthophosphate [cytoplasm]
   Genes: Atp8b1

5269. Transport of 2-Oleoylglycerophosphocholine
   Adenosine Triphosphate [cytoplasm] + Water [cytoplasm] + 2-Oleoylglycerophosphocholine [cytoplasm] + 0.0348639 prot_E9Q114 [cytoplasm] → Adenosine Diphosphate [cytoplasm] + Proton [cytoplasm] + 2-Oleoylglycerophosphocholine [extracellular] + Orthophosphate [cytoplasm]
   Genes: Atp8b2

5270. Transport of 2-Oleoylglycerophosphocholine
   Adenosine Triphosphate [cytoplasm] + Water [cytoplasm] + 2-Oleoylglycerophosphocholine [cytoplasm] + 22.2236 prot_A0A140LHF0 [cytoplasm] → Adenosine Diphosphate [cytoplasm] + Proton [cytoplasm] + 2-Oleoylglycerophosphocholine [extracellular] + Orthophosphate [cytoplasm]
   Genes: Atp10a

5271. Transport of 2-Palmitoylglycerophosphocholine
   2-Palmitoylglycerophosphocholine [extracellular] → 2-Palmitoylglycerophosphocholine [cytoplasm]

5272. Transport of 2-Palmitoylglycerophosphocholine (reversible)
   2-Palmitoylglycerophosphocholine [cytoplasm] → 2-Palmitoylglycerophosphocholine [extracellular]

5273. Transport of 2-Stearoylglycerophosphocholine
   Adenosine Triphosphate [cytoplasm] + Water [cytoplasm] + 2-Stearoylglycerophosphocholine [cytoplasm] + 0.44936 prot_Q3TN75 [cytoplasm] → Adenosine Diphosphate [cytoplasm] + Proton [cytoplasm] + 2-Stearoylglycerophosphocholine [extracellular] + Orthophosphate [cytoplasm]
   Genes: Abcb4

5274. Transport of 2-Stearoylglycerophosphocholine, Vescicular
   2-Stearoylglycerophosphocholine [extracellular] → 2-Stearoylglycerophosphocholine [cytoplasm]

5275. Transport of 2-Stearoylglycerophosphocholine
   Adenosine Triphosphate [cytoplasm] + Water [cytoplasm] + 2-Stearoylglycerophosphocholine [cytoplasm] + 5.01557 prot_Q8BPY1 [cytoplasm] → Adenosine Diphosphate [cytoplasm] + Proton [cytoplasm] + 2-Stearoylglycerophosphocholine [extracellular] + Orthophosphate [cytoplasm]
   Genes: Abca1

5276. Transport of 2-Stearoylglycerophosphocholine
   Adenosine Triphosphate [cytoplasm] + Water [cytoplasm] + 2-Stearoylglycerophosphocholine [cytoplasm] + 0.216644 prot_A0A494B9Z8 [cytoplasm] → Adenosine Diphosphate [cytoplasm] + Proton [cytoplasm] + 2-Stearoylglycerophosphocholine [extracellular] + Orthophosphate [cytoplasm]
   Genes: Atp8b1

5277. Transport of 2-Stearoylglycerophosphocholine
   Adenosine Triphosphate [cytoplasm] + Water [cytoplasm] + 2-Stearoylglycerophosphocholine [cytoplasm] + 0.429053 prot_E9Q114 [cytoplasm] → Adenosine Diphosphate [cytoplasm] + Proton [cytoplasm] + 2-Stearoylglycerophosphocholine [extracellular] + Orthophosphate [cytoplasm]
   Genes: Atp8b2

5278. Transport of 2-Stearoylglycerophosphocholine
   Adenosine Triphosphate [cytoplasm] + Water [cytoplasm] + 2-Stearoylglycerophosphocholine [cytoplasm] + 0.486429 prot_A0A140LHF0 [cytoplasm] → Adenosine Diphosphate [cytoplasm] + Proton [cytoplasm] + 2-Stearoylglycerophosphocholine [extracellular] + Orthophosphate [cytoplasm]
   Genes: Atp10a

5279. Transport of 1-Arachidonoyl-Glycero-3-Phosphocholine
   Adenosine Triphosphate [cytoplasm] + Water [cytoplasm] + 1-Arachidonoyl-Glycero-3-Phosphocholine [cytoplasm] + 1.76572 prot_Q3TN75 [cytoplasm] → Adenosine Diphosphate [cytoplasm] + Proton [cytoplasm] + 1-Arachidonoyl-Glycero-3-Phosphocholine [extracellular] + Orthophosphate [cytoplasm]
   Genes: Abcb4

5280. Transport of 1-Arachidonoyl-Glycero-3-Phosphocholine, Vescicular
   1-Arachidonoyl-Glycero-3-Phosphocholine [extracellular] → 1-Arachidonoyl-Glycero-3-Phosphocholine [cytoplasm]

5281. Transport of 1-Arachidonoyl-Glycero-3-Phosphocholine
   Adenosine Triphosphate [cytoplasm] + Water [cytoplasm] + 1-Arachidonoyl-Glycero-3-Phosphocholine [cytoplasm] + 19.4749 prot_Q8BPY1 [cytoplasm] → Adenosine Diphosphate [cytoplasm] + Proton [cytoplasm] + 1-Arachidonoyl-Glycero-3-Phosphocholine [extracellular] + Orthophosphate [cytoplasm]
   Genes: Abca1

5282. Transport of 1-Arachidonoyl-Glycero-3-Phosphocholine
   Adenosine Triphosphate [cytoplasm] + Water [cytoplasm] + 1-Arachidonoyl-Glycero-3-Phosphocholine [cytoplasm] + 0.201567 prot_A0A494B9Z8 [cytoplasm] → Adenosine Diphosphate [cytoplasm] + Proton [cytoplasm] + 1-Arachidonoyl-Glycero-3-Phosphocholine [extracellular] + Orthophosphate [cytoplasm]
   Genes: Atp8b1

5283. Transport of 1-Arachidonoyl-Glycero-3-Phosphocholine
   Adenosine Triphosphate [cytoplasm] + Water [cytoplasm] + 1-Arachidonoyl-Glycero-3-Phosphocholine [cytoplasm] + 0.0149689 prot_E9Q114 [cytoplasm] → Adenosine Diphosphate [cytoplasm] + Proton [cytoplasm] + 1-Arachidonoyl-Glycero-3-Phosphocholine [extracellular] + Orthophosphate [cytoplasm]
   Genes: Atp8b2

5284. Transport of 1-Arachidonoyl-Glycero-3-Phosphocholine
   Adenosine Triphosphate [cytoplasm] + Water [cytoplasm] + 1-Arachidonoyl-Glycero-3-Phosphocholine [cytoplasm] + 10.8387 prot_A0A140LHF0 [cytoplasm] → Adenosine Diphosphate [cytoplasm] + Proton [cytoplasm] + 1-Arachidonoyl-Glycero-3-Phosphocholine [extracellular] + Orthophosphate [cytoplasm]
   Genes: Atp10a

5285. Transport of 1-Docosahexaenoylglycerophosphocholine
   Adenosine Triphosphate [cytoplasm] + Water [cytoplasm] + 1-Docosahexaenoylglycerophosphocholine [cytoplasm] + 0.44936 prot_Q3TN75 [cytoplasm] → Adenosine Diphosphate [cytoplasm] + Proton [cytoplasm] + 1-Docosahexaenoylglycerophosphocholine [extracellular] + Orthophosphate [cytoplasm]
   Genes: Abcb4

5286. Transport of 1-Docosahexaenoylglycerophosphocholine, Vescicular
   1-Docosahexaenoylglycerophosphocholine [extracellular] → 1-Docosahexaenoylglycerophosphocholine [cytoplasm]

5287. Transport of 1-Docosahexaenoylglycerophosphocholine
   Adenosine Triphosphate [cytoplasm] + Water [cytoplasm] + 1-Docosahexaenoylglycerophosphocholine [cytoplasm] + 5.01557 prot_Q8BPY1 [cytoplasm] → Adenosine Diphosphate [cytoplasm] + Proton [cytoplasm] + 1-Docosahexaenoylglycerophosphocholine [extracellular] + Orthophosphate [cytoplasm]
   Genes: Abca1

5288. Transport of 1-Docosahexaenoylglycerophosphocholine
   Adenosine Triphosphate [cytoplasm] + Water [cytoplasm] + 1-Docosahexaenoylglycerophosphocholine [cytoplasm] + 0.216644 prot_A0A494B9Z8 [cytoplasm] → Adenosine Diphosphate [cytoplasm] + Proton [cytoplasm] + 1-Docosahexaenoylglycerophosphocholine [extracellular] + Orthophosphate [cytoplasm]
   Genes: Atp8b1

5289. Transport of 1-Docosahexaenoylglycerophosphocholine
   Adenosine Triphosphate [cytoplasm] + Water [cytoplasm] + 1-Docosahexaenoylglycerophosphocholine [cytoplasm] + 0.429053 prot_E9Q114 [cytoplasm] → Adenosine Diphosphate [cytoplasm] + Proton [cytoplasm] + 1-Docosahexaenoylglycerophosphocholine [extracellular] + Orthophosphate [cytoplasm]
   Genes: Atp8b2

5290. Transport of 1-Docosahexaenoylglycerophosphocholine
   Adenosine Triphosphate [cytoplasm] + Water [cytoplasm] + 1-Docosahexaenoylglycerophosphocholine [cytoplasm] + 0.486429 prot_A0A140LHF0 [cytoplasm] → Adenosine Diphosphate [cytoplasm] + Proton [cytoplasm] + 1-Docosahexaenoylglycerophosphocholine [extracellular] + Orthophosphate [cytoplasm]
   Genes: Atp10a

5291. Transport of 1-Eicosadienoylglycerophosphocholine (Delta 11, 14)
   Adenosine Triphosphate [cytoplasm] + Water [cytoplasm] + 1-Eicosadienoylglycerophosphocholine (Delta 11,14) [cytoplasm] + 0.44936 prot_Q3TN75 [cytoplasm] → Adenosine Diphosphate [cytoplasm] + Proton [cytoplasm] + 1-Eicosadienoylglycerophosphocholine (Delta 11,14) [extracellular] + Orthophosphate [cytoplasm]
   Genes: Abcb4

5292. Transport of 1-Eicosadienoylglycerophosphocholine (Delta 11, 14), Vescicular
   1-Eicosadienoylglycerophosphocholine (Delta 11,14) [extracellular] → 1-Eicosadienoylglycerophosphocholine (Delta 11,14) [cytoplasm]

5293. Transport of 1-Eicosadienoylglycerophosphocholine (Delta 11, 14)
   Adenosine Triphosphate [cytoplasm] + Water [cytoplasm] + 1-Eicosadienoylglycerophosphocholine (Delta 11,14) [cytoplasm] + 5.01557 prot_Q8BPY1 [cytoplasm] → Adenosine Diphosphate [cytoplasm] + Proton [cytoplasm] + 1-Eicosadienoylglycerophosphocholine (Delta 11,14) [extracellular] + Orthophosphate [cytoplasm]
   Genes: Abca1

5294. Transport of 1-Eicosadienoylglycerophosphocholine (Delta 11, 14)
   Adenosine Triphosphate [cytoplasm] + Water [cytoplasm] + 1-Eicosadienoylglycerophosphocholine (Delta 11,14) [cytoplasm] + 0.216644 prot_A0A494B9Z8 [cytoplasm] → Adenosine Diphosphate [cytoplasm] + Proton [cytoplasm] + 1-Eicosadienoylglycerophosphocholine (Delta 11,14) [extracellular] + Orthophosphate [cytoplasm]
   Genes: Atp8b1

5295. Transport of 1-Eicosadienoylglycerophosphocholine (Delta 11, 14)
   Adenosine Triphosphate [cytoplasm] + Water [cytoplasm] + 1-Eicosadienoylglycerophosphocholine (Delta 11,14) [cytoplasm] + 0.429053 prot_E9Q114 [cytoplasm] → Adenosine Diphosphate [cytoplasm] + Proton [cytoplasm] + 1-Eicosadienoylglycerophosphocholine (Delta 11,14) [extracellular] + Orthophosphate [cytoplasm]
   Genes: Atp8b2

5296. Transport of 1-Eicosadienoylglycerophosphocholine (Delta 11, 14)
   Adenosine Triphosphate [cytoplasm] + Water [cytoplasm] + 1-Eicosadienoylglycerophosphocholine (Delta 11,14) [cytoplasm] + 0.486429 prot_A0A140LHF0 [cytoplasm] → Adenosine Diphosphate [cytoplasm] + Proton [cytoplasm] + 1-Eicosadienoylglycerophosphocholine (Delta 11,14) [extracellular] + Orthophosphate [cytoplasm]
   Genes: Atp10a

5297. Transport of 1-Eicosatrienoylglycerophosphocholine (Delta 11, 14, 17)
   Adenosine Triphosphate [cytoplasm] + Water [cytoplasm] + 1-Eicosatrienoylglycerophosphocholine (Delta 11, 14, 17) [cytoplasm] + 0.44936 prot_Q3TN75 [cytoplasm] → Adenosine Diphosphate [cytoplasm] + Proton [cytoplasm] + 1-Eicosatrienoylglycerophosphocholine (Delta 11, 14, 17) [extracellular] + Orthophosphate [cytoplasm]
   Genes: Abcb4

5298. Transport of 1-Eicosatrienoylglycerophosphocholine (Delta 11, 14, 17), Vescicular
   1-Eicosatrienoylglycerophosphocholine (Delta 11, 14, 17) [extracellular] → 1-Eicosatrienoylglycerophosphocholine (Delta 11, 14, 17) [cytoplasm]

5299. Transport of 1-Eicosatrienoylglycerophosphocholine (Delta 11, 14, 17)
   Adenosine Triphosphate [cytoplasm] + Water [cytoplasm] + 1-Eicosatrienoylglycerophosphocholine (Delta 11, 14, 17) [cytoplasm] + 5.01557 prot_Q8BPY1 [cytoplasm] → Adenosine Diphosphate [cytoplasm] + Proton [cytoplasm] + 1-Eicosatrienoylglycerophosphocholine (Delta 11, 14, 17) [extracellular] + Orthophosphate [cytoplasm]
   Genes: Abca1

5300. Transport of 1-Eicosatrienoylglycerophosphocholine (Delta 11, 14, 17)
   Adenosine Triphosphate [cytoplasm] + Water [cytoplasm] + 1-Eicosatrienoylglycerophosphocholine (Delta 11, 14, 17) [cytoplasm] + 0.216644 prot_A0A494B9Z8 [cytoplasm] → Adenosine Diphosphate [cytoplasm] + Proton [cytoplasm] + 1-Eicosatrienoylglycerophosphocholine (Delta 11, 14, 17) [extracellular] + Orthophosphate [cytoplasm]
   Genes: Atp8b1

5301. Transport of 1-Eicosatrienoylglycerophosphocholine (Delta 11, 14, 17)
   Adenosine Triphosphate [cytoplasm] + Water [cytoplasm] + 1-Eicosatrienoylglycerophosphocholine (Delta 11, 14, 17) [cytoplasm] + 0.429053 prot_E9Q114 [cytoplasm] → Adenosine Diphosphate [cytoplasm] + Proton [cytoplasm] + 1-Eicosatrienoylglycerophosphocholine (Delta 11, 14, 17) [extracellular] + Orthophosphate [cytoplasm]
   Genes: Atp8b2

5302. Transport of 1-Eicosatrienoylglycerophosphocholine (Delta 11, 14, 17)
   Adenosine Triphosphate [cytoplasm] + Water [cytoplasm] + 1-Eicosatrienoylglycerophosphocholine (Delta 11, 14, 17) [cytoplasm] + 0.486429 prot_A0A140LHF0 [cytoplasm] → Adenosine Diphosphate [cytoplasm] + Proton [cytoplasm] + 1-Eicosatrienoylglycerophosphocholine (Delta 11, 14, 17) [extracellular] + Orthophosphate [cytoplasm]
   Genes: Atp10a

5303. Transport of 1-Heptadecanoylglycerophosphocholine
   Adenosine Triphosphate [cytoplasm] + Water [cytoplasm] + 1-Heptadecanoylglycerophosphocholine [cytoplasm] + 5.25585 prot_Q3TN75 [cytoplasm] → Adenosine Diphosphate [cytoplasm] + Proton [cytoplasm] + 1-Heptadecanoylglycerophosphocholine [extracellular] + Orthophosphate [cytoplasm]
   Genes: Abcb4

5304. Transport of 1-Heptadecanoylglycerophosphocholine, Vescicular
   1-Heptadecanoylglycerophosphocholine [extracellular] → 1-Heptadecanoylglycerophosphocholine [cytoplasm]

5305. Transport of 1-Heptadecanoylglycerophosphocholine
   Adenosine Triphosphate [cytoplasm] + Water [cytoplasm] + 1-Heptadecanoylglycerophosphocholine [cytoplasm] + 39.5797 prot_Q8BPY1 [cytoplasm] → Adenosine Diphosphate [cytoplasm] + Proton [cytoplasm] + 1-Heptadecanoylglycerophosphocholine [extracellular] + Orthophosphate [cytoplasm]
   Genes: Abca1

5306. Transport of 1-Heptadecanoylglycerophosphocholine
   Adenosine Triphosphate [cytoplasm] + Water [cytoplasm] + 1-Heptadecanoylglycerophosphocholine [cytoplasm] + 0.358538 prot_A0A494B9Z8 [cytoplasm] → Adenosine Diphosphate [cytoplasm] + Proton [cytoplasm] + 1-Heptadecanoylglycerophosphocholine [extracellular] + Orthophosphate [cytoplasm]
   Genes: Atp8b1

5307. Transport of 1-Heptadecanoylglycerophosphocholine
   Adenosine Triphosphate [cytoplasm] + Water [cytoplasm] + 1-Heptadecanoylglycerophosphocholine [cytoplasm] + 0.0306801 prot_E9Q114 [cytoplasm] → Adenosine Diphosphate [cytoplasm] + Proton [cytoplasm] + 1-Heptadecanoylglycerophosphocholine [extracellular] + Orthophosphate [cytoplasm]
   Genes: Atp8b2

5308. Transport of 1-Heptadecanoylglycerophosphocholine
   Adenosine Triphosphate [cytoplasm] + Water [cytoplasm] + 1-Heptadecanoylglycerophosphocholine [cytoplasm] + 31.3017 prot_A0A140LHF0 [cytoplasm] → Adenosine Diphosphate [cytoplasm] + Proton [cytoplasm] + 1-Heptadecanoylglycerophosphocholine [extracellular] + Orthophosphate [cytoplasm]
   Genes: Atp10a

5309. Transport of 1-Linoleoylglycerophosphocholine (Delta 9, 12)
   Adenosine Triphosphate [cytoplasm] + Water [cytoplasm] + 1-Linoleoylglycerophosphocholine (Delta 9,12) [cytoplasm] + 0.44936 prot_Q3TN75 [cytoplasm] → Adenosine Diphosphate [cytoplasm] + Proton [cytoplasm] + 1-Linoleoylglycerophosphocholine (Delta 9,12) [extracellular] + Orthophosphate [cytoplasm]
   Genes: Abcb4

5310. Transport of 1-Linoleoylglycerophosphocholine (Delta 9, 12), Vescicular
   1-Linoleoylglycerophosphocholine (Delta 9,12) [extracellular] → 1-Linoleoylglycerophosphocholine (Delta 9,12) [cytoplasm]

5311. Transport of 1-Linoleoylglycerophosphocholine (Delta 9, 12)
   Adenosine Triphosphate [cytoplasm] + Water [cytoplasm] + 1-Linoleoylglycerophosphocholine (Delta 9,12) [cytoplasm] + 5.01557 prot_Q8BPY1 [cytoplasm] → Adenosine Diphosphate [cytoplasm] + Proton [cytoplasm] + 1-Linoleoylglycerophosphocholine (Delta 9,12) [extracellular] + Orthophosphate [cytoplasm]
   Genes: Abca1

5312. Transport of 1-Linoleoylglycerophosphocholine (Delta 9, 12)
   Adenosine Triphosphate [cytoplasm] + Water [cytoplasm] + 1-Linoleoylglycerophosphocholine (Delta 9,12) [cytoplasm] + 0.216644 prot_A0A494B9Z8 [cytoplasm] → Adenosine Diphosphate [cytoplasm] + Proton [cytoplasm] + 1-Linoleoylglycerophosphocholine (Delta 9,12) [extracellular] + Orthophosphate [cytoplasm]
   Genes: Atp8b1

5313. Transport of 1-Linoleoylglycerophosphocholine (Delta 9, 12)
   Adenosine Triphosphate [cytoplasm] + Water [cytoplasm] + 1-Linoleoylglycerophosphocholine (Delta 9,12) [cytoplasm] + 0.429053 prot_E9Q114 [cytoplasm] → Adenosine Diphosphate [cytoplasm] + Proton [cytoplasm] + 1-Linoleoylglycerophosphocholine (Delta 9,12) [extracellular] + Orthophosphate [cytoplasm]
   Genes: Atp8b2

5314. Transport of 1-Linoleoylglycerophosphocholine (Delta 9, 12)
   Adenosine Triphosphate [cytoplasm] + Water [cytoplasm] + 1-Linoleoylglycerophosphocholine (Delta 9,12) [cytoplasm] + 0.486429 prot_A0A140LHF0 [cytoplasm] → Adenosine Diphosphate [cytoplasm] + Proton [cytoplasm] + 1-Linoleoylglycerophosphocholine (Delta 9,12) [extracellular] + Orthophosphate [cytoplasm]
   Genes: Atp10a

5315. Transport of 1-Myristoylglycerophosphocholine
   Adenosine Triphosphate [cytoplasm] + Water [cytoplasm] + 1-Myristoylglycerophosphocholine [cytoplasm] + 5.43956 prot_Q3TN75 [cytoplasm] → Adenosine Diphosphate [cytoplasm] + Proton [cytoplasm] + 1-Myristoylglycerophosphocholine [extracellular] + Orthophosphate [cytoplasm]
   Genes: Abcb4

5316. Transport of 1-Myristoylglycerophosphocholine, Vescicular
   1-Myristoylglycerophosphocholine [extracellular] → 1-Myristoylglycerophosphocholine [cytoplasm]

5317. Transport of 1-Myristoylglycerophosphocholine
   Adenosine Triphosphate [cytoplasm] + Water [cytoplasm] + 1-Myristoylglycerophosphocholine [cytoplasm] + 37.1154 prot_Q8BPY1 [cytoplasm] → Adenosine Diphosphate [cytoplasm] + Proton [cytoplasm] + 1-Myristoylglycerophosphocholine [extracellular] + Orthophosphate [cytoplasm]
   Genes: Abca1

5318. Transport of 1-Myristoylglycerophosphocholine
   Adenosine Triphosphate [cytoplasm] + Water [cytoplasm] + 1-Myristoylglycerophosphocholine [cytoplasm] + 0.349585 prot_A0A494B9Z8 [cytoplasm] → Adenosine Diphosphate [cytoplasm] + Proton [cytoplasm] + 1-Myristoylglycerophosphocholine [extracellular] + Orthophosphate [cytoplasm]
   Genes: Atp8b1

5319. Transport of 1-Myristoylglycerophosphocholine
   Adenosine Triphosphate [cytoplasm] + Water [cytoplasm] + 1-Myristoylglycerophosphocholine [cytoplasm] + 0.0280931 prot_E9Q114 [cytoplasm] → Adenosine Diphosphate [cytoplasm] + Proton [cytoplasm] + 1-Myristoylglycerophosphocholine [extracellular] + Orthophosphate [cytoplasm]
   Genes: Atp8b2

5320. Transport of 1-Myristoylglycerophosphocholine
   Adenosine Triphosphate [cytoplasm] + Water [cytoplasm] + 1-Myristoylglycerophosphocholine [cytoplasm] + 32.1519 prot_A0A140LHF0 [cytoplasm] → Adenosine Diphosphate [cytoplasm] + Proton [cytoplasm] + 1-Myristoylglycerophosphocholine [extracellular] + Orthophosphate [cytoplasm]
   Genes: Atp10a

5321. Transport of 1-Pentadecanoylglycerophosphocholine, Sn1-Lpc (15:0)
   Adenosine Triphosphate [cytoplasm] + Water [cytoplasm] + Lysophosphatidylcholine pool, average acyl composition [cytoplasm] + 0.44936 prot_Q3TN75 [cytoplasm] → Adenosine Diphosphate [cytoplasm] + Proton [cytoplasm] + Lysophosphatidylcholine pool, average acyl composition [extracellular] + Orthophosphate [cytoplasm]
   Genes: Abcb4

5322. Transport of 1-Pentadecanoylglycerophosphocholine, Sn1-Lpc (15:0), Vescicular
   Lysophosphatidylcholine pool, average acyl composition [extracellular] → Lysophosphatidylcholine pool, average acyl composition [cytoplasm]

5323. Transport of 1-Pentadecanoylglycerophosphocholine, Sn1-Lpc (15:0)
   Adenosine Triphosphate [cytoplasm] + Water [cytoplasm] + Lysophosphatidylcholine pool, average acyl composition [cytoplasm] + 5.01557 prot_Q8BPY1 [cytoplasm] → Adenosine Diphosphate [cytoplasm] + Proton [cytoplasm] + Lysophosphatidylcholine pool, average acyl composition [extracellular] + Orthophosphate [cytoplasm]
   Genes: Abca1

5324. Transport of 1-Pentadecanoylglycerophosphocholine, Sn1-Lpc (15:0)
   Adenosine Triphosphate [cytoplasm] + Water [cytoplasm] + Lysophosphatidylcholine pool, average acyl composition [cytoplasm] + 0.216644 prot_A0A494B9Z8 [cytoplasm] → Adenosine Diphosphate [cytoplasm] + Proton [cytoplasm] + Lysophosphatidylcholine pool, average acyl composition [extracellular] + Orthophosphate [cytoplasm]
   Genes: Atp8b1

5325. Transport of 1-Pentadecanoylglycerophosphocholine, Sn1-Lpc (15:0)
   Adenosine Triphosphate [cytoplasm] + Water [cytoplasm] + Lysophosphatidylcholine pool, average acyl composition [cytoplasm] + 0.429053 prot_E9Q114 [cytoplasm] → Adenosine Diphosphate [cytoplasm] + Proton [cytoplasm] + Lysophosphatidylcholine pool, average acyl composition [extracellular] + Orthophosphate [cytoplasm]
   Genes: Atp8b2

5326. Transport of 1-Pentadecanoylglycerophosphocholine, Sn1-Lpc (15:0)
   Adenosine Triphosphate [cytoplasm] + Water [cytoplasm] + Lysophosphatidylcholine pool, average acyl composition [cytoplasm] + 0.486429 prot_A0A140LHF0 [cytoplasm] → Adenosine Diphosphate [cytoplasm] + Proton [cytoplasm] + Lysophosphatidylcholine pool, average acyl composition [extracellular] + Orthophosphate [cytoplasm]
   Genes: Atp10a

5327. Transport of 1-Octadeca-Trienoylglycerophosphocholine, Sn1-Lpc (18:3, Delta 6, 9, 12)
   Adenosine Triphosphate [cytoplasm] + Water [cytoplasm] + 1-Octadeca-Trienoylglycerophosphocholine, Sn1-Lpc (18:3, Delta 6, 9, 12) [cytoplasm] + 0.44936 prot_Q3TN75 [cytoplasm] → Adenosine Diphosphate [cytoplasm] + Proton [cytoplasm] + 1-Octadeca-Trienoylglycerophosphocholine, Sn1-Lpc (18:3, Delta 6, 9, 12) [extracellular] + Orthophosphate [cytoplasm]
   Genes: Abcb4

5328. Transport of 1-Octadeca-Trienoylglycerophosphocholine, Sn1-Lpc (18:3, Delta 6, 9, 12), Vescicular
   1-Octadeca-Trienoylglycerophosphocholine, Sn1-Lpc (18:3, Delta 6, 9, 12) [extracellular] → 1-Octadeca-Trienoylglycerophosphocholine, Sn1-Lpc (18:3, Delta 6, 9, 12) [cytoplasm]

5329. Transport of 1-Octadeca-Trienoylglycerophosphocholine, Sn1-Lpc (18:3, Delta 6, 9, 12)
   Adenosine Triphosphate [cytoplasm] + Water [cytoplasm] + 1-Octadeca-Trienoylglycerophosphocholine, Sn1-Lpc (18:3, Delta 6, 9, 12) [cytoplasm] + 5.01557 prot_Q8BPY1 [cytoplasm] → Adenosine Diphosphate [cytoplasm] + Proton [cytoplasm] + 1-Octadeca-Trienoylglycerophosphocholine, Sn1-Lpc (18:3, Delta 6, 9, 12) [extracellular] + Orthophosphate [cytoplasm]
   Genes: Abca1

5330. Transport of 1-Octadeca-Trienoylglycerophosphocholine, Sn1-Lpc (18:3, Delta 6, 9, 12)
   Adenosine Triphosphate [cytoplasm] + Water [cytoplasm] + 1-Octadeca-Trienoylglycerophosphocholine, Sn1-Lpc (18:3, Delta 6, 9, 12) [cytoplasm] + 0.216644 prot_A0A494B9Z8 [cytoplasm] → Adenosine Diphosphate [cytoplasm] + Proton [cytoplasm] + 1-Octadeca-Trienoylglycerophosphocholine, Sn1-Lpc (18:3, Delta 6, 9, 12) [extracellular] + Orthophosphate [cytoplasm]
   Genes: Atp8b1

5331. Transport of 1-Octadeca-Trienoylglycerophosphocholine, Sn1-Lpc (18:3, Delta 6, 9, 12)
   Adenosine Triphosphate [cytoplasm] + Water [cytoplasm] + 1-Octadeca-Trienoylglycerophosphocholine, Sn1-Lpc (18:3, Delta 6, 9, 12) [cytoplasm] + 0.429053 prot_E9Q114 [cytoplasm] → Adenosine Diphosphate [cytoplasm] + Proton [cytoplasm] + 1-Octadeca-Trienoylglycerophosphocholine, Sn1-Lpc (18:3, Delta 6, 9, 12) [extracellular] + Orthophosphate [cytoplasm]
   Genes: Atp8b2

5332. Transport of 1-Octadeca-Trienoylglycerophosphocholine, Sn1-Lpc (18:3, Delta 6, 9, 12)
   Adenosine Triphosphate [cytoplasm] + Water [cytoplasm] + 1-Octadeca-Trienoylglycerophosphocholine, Sn1-Lpc (18:3, Delta 6, 9, 12) [cytoplasm] + 0.486429 prot_A0A140LHF0 [cytoplasm] → Adenosine Diphosphate [cytoplasm] + Proton [cytoplasm] + 1-Octadeca-Trienoylglycerophosphocholine, Sn1-Lpc (18:3, Delta 6, 9, 12) [extracellular] + Orthophosphate [cytoplasm]
   Genes: Atp10a

5333. Transport of 1-Octadeca-Trienoylglycerophosphocholine, Sn1-Lpc (18:3, Delta 9, 12, 15)
   Adenosine Triphosphate [cytoplasm] + Water [cytoplasm] + 1-Octadeca-Trienoylglycerophosphocholine, Sn1-Lpc (18:3, Delta 9, 12, 15) [cytoplasm] + 0.44936 prot_Q3TN75 [cytoplasm] → Adenosine Diphosphate [cytoplasm] + Proton [cytoplasm] + 1-Octadeca-Trienoylglycerophosphocholine, Sn1-Lpc (18:3, Delta 9, 12, 15) [extracellular] + Orthophosphate [cytoplasm]
   Genes: Abcb4

5334. Transport of 1-Octadeca-Trienoylglycerophosphocholine, Sn1-Lpc (18:3, Delta 9, 12, 15), Vescicular
   1-Octadeca-Trienoylglycerophosphocholine, Sn1-Lpc (18:3, Delta 9, 12, 15) [extracellular] → 1-Octadeca-Trienoylglycerophosphocholine, Sn1-Lpc (18:3, Delta 9, 12, 15) [cytoplasm]

5335. Transport of 1-Octadeca-Trienoylglycerophosphocholine, Sn1-Lpc (18:3, Delta 9, 12, 15)
   Adenosine Triphosphate [cytoplasm] + Water [cytoplasm] + 1-Octadeca-Trienoylglycerophosphocholine, Sn1-Lpc (18:3, Delta 9, 12, 15) [cytoplasm] + 5.01557 prot_Q8BPY1 [cytoplasm] → Adenosine Diphosphate [cytoplasm] + Proton [cytoplasm] + 1-Octadeca-Trienoylglycerophosphocholine, Sn1-Lpc (18:3, Delta 9, 12, 15) [extracellular] + Orthophosphate [cytoplasm]
   Genes: Abca1

5336. Transport of 1-Octadeca-Trienoylglycerophosphocholine, Sn1-Lpc (18:3, Delta 9, 12, 15)
   Adenosine Triphosphate [cytoplasm] + Water [cytoplasm] + 1-Octadeca-Trienoylglycerophosphocholine, Sn1-Lpc (18:3, Delta 9, 12, 15) [cytoplasm] + 0.216644 prot_A0A494B9Z8 [cytoplasm] → Adenosine Diphosphate [cytoplasm] + Proton [cytoplasm] + 1-Octadeca-Trienoylglycerophosphocholine, Sn1-Lpc (18:3, Delta 9, 12, 15) [extracellular] + Orthophosphate [cytoplasm]
   Genes: Atp8b1

5337. Transport of 1-Octadeca-Trienoylglycerophosphocholine, Sn1-Lpc (18:3, Delta 9, 12, 15)
   Adenosine Triphosphate [cytoplasm] + Water [cytoplasm] + 1-Octadeca-Trienoylglycerophosphocholine, Sn1-Lpc (18:3, Delta 9, 12, 15) [cytoplasm] + 0.429053 prot_E9Q114 [cytoplasm] → Adenosine Diphosphate [cytoplasm] + Proton [cytoplasm] + 1-Octadeca-Trienoylglycerophosphocholine, Sn1-Lpc (18:3, Delta 9, 12, 15) [extracellular] + Orthophosphate [cytoplasm]
   Genes: Atp8b2

5338. Transport of 1-Octadeca-Trienoylglycerophosphocholine, Sn1-Lpc (18:3, Delta 9, 12, 15)
   Adenosine Triphosphate [cytoplasm] + Water [cytoplasm] + 1-Octadeca-Trienoylglycerophosphocholine, Sn1-Lpc (18:3, Delta 9, 12, 15) [cytoplasm] + 0.486429 prot_A0A140LHF0 [cytoplasm] → Adenosine Diphosphate [cytoplasm] + Proton [cytoplasm] + 1-Octadeca-Trienoylglycerophosphocholine, Sn1-Lpc (18:3, Delta 9, 12, 15) [extracellular] + Orthophosphate [cytoplasm]
   Genes: Atp10a

5339. Transport of 1-NoNADecanoylglycerophosphocholine, Sn1-Lpc (19:0)
   Adenosine Triphosphate [cytoplasm] + Water [cytoplasm] + 1-Nonadecanoylglycerophosphocholine, Sn1-Lpc (19:0) [cytoplasm] + 0.44936 prot_Q3TN75 [cytoplasm] → Adenosine Diphosphate [cytoplasm] + Proton [cytoplasm] + 1-Nonadecanoylglycerophosphocholine, Sn1-Lpc (19:0) [extracellular] + Orthophosphate [cytoplasm]
   Genes: Abcb4

5340. Transport of 1-NoNADecanoylglycerophosphocholine, Sn1-Lpc (19:0), Vescicular
   1-Nonadecanoylglycerophosphocholine, Sn1-Lpc (19:0) [extracellular] → 1-Nonadecanoylglycerophosphocholine, Sn1-Lpc (19:0) [cytoplasm]

5341. Transport of 1-NoNADecanoylglycerophosphocholine, Sn1-Lpc (19:0)
   Adenosine Triphosphate [cytoplasm] + Water [cytoplasm] + 1-Nonadecanoylglycerophosphocholine, Sn1-Lpc (19:0) [cytoplasm] + 5.01557 prot_Q8BPY1 [cytoplasm] → Adenosine Diphosphate [cytoplasm] + Proton [cytoplasm] + 1-Nonadecanoylglycerophosphocholine, Sn1-Lpc (19:0) [extracellular] + Orthophosphate [cytoplasm]
   Genes: Abca1

5342. Transport of 1-NoNADecanoylglycerophosphocholine, Sn1-Lpc (19:0)
   Adenosine Triphosphate [cytoplasm] + Water [cytoplasm] + 1-Nonadecanoylglycerophosphocholine, Sn1-Lpc (19:0) [cytoplasm] + 0.216644 prot_A0A494B9Z8 [cytoplasm] → Adenosine Diphosphate [cytoplasm] + Proton [cytoplasm] + 1-Nonadecanoylglycerophosphocholine, Sn1-Lpc (19:0) [extracellular] + Orthophosphate [cytoplasm]
   Genes: Atp8b1

5343. Transport of 1-NoNADecanoylglycerophosphocholine, Sn1-Lpc (19:0)
   Adenosine Triphosphate [cytoplasm] + Water [cytoplasm] + 1-Nonadecanoylglycerophosphocholine, Sn1-Lpc (19:0) [cytoplasm] + 0.429053 prot_E9Q114 [cytoplasm] → Adenosine Diphosphate [cytoplasm] + Proton [cytoplasm] + 1-Nonadecanoylglycerophosphocholine, Sn1-Lpc (19:0) [extracellular] + Orthophosphate [cytoplasm]
   Genes: Atp8b2

5344. Transport of 1-NoNADecanoylglycerophosphocholine, Sn1-Lpc (19:0)
   Adenosine Triphosphate [cytoplasm] + Water [cytoplasm] + 1-Nonadecanoylglycerophosphocholine, Sn1-Lpc (19:0) [cytoplasm] + 0.486429 prot_A0A140LHF0 [cytoplasm] → Adenosine Diphosphate [cytoplasm] + Proton [cytoplasm] + 1-Nonadecanoylglycerophosphocholine, Sn1-Lpc (19:0) [extracellular] + Orthophosphate [cytoplasm]
   Genes: Atp10a

5345. Transport of 1-Eicosenoylglycerophosphocholine (Delta 11) , Sn1-Lpc (20:1)
   Adenosine Triphosphate [cytoplasm] + Water [cytoplasm] + 1-Eicosenoylglycerophosphocholine (Delta 11) ,Sn1-Lpc (20:1) [cytoplasm] + 0.44936 prot_Q3TN75 [cytoplasm] → Adenosine Diphosphate [cytoplasm] + Proton [cytoplasm] + 1-Eicosenoylglycerophosphocholine (Delta 11) ,Sn1-Lpc (20:1) [extracellular] + Orthophosphate [cytoplasm]
   Genes: Abcb4

5346. Transport of 1-Eicosenoylglycerophosphocholine (Delta 11) , Sn1-Lpc (20:1), Vescicular
   1-Eicosenoylglycerophosphocholine (Delta 11) ,Sn1-Lpc (20:1) [extracellular] → 1-Eicosenoylglycerophosphocholine (Delta 11) ,Sn1-Lpc (20:1) [cytoplasm]

5347. Transport of 1-Eicosenoylglycerophosphocholine (Delta 11) , Sn1-Lpc (20:1)
   Adenosine Triphosphate [cytoplasm] + Water [cytoplasm] + 1-Eicosenoylglycerophosphocholine (Delta 11) ,Sn1-Lpc (20:1) [cytoplasm] + 5.01557 prot_Q8BPY1 [cytoplasm] → Adenosine Diphosphate [cytoplasm] + Proton [cytoplasm] + 1-Eicosenoylglycerophosphocholine (Delta 11) ,Sn1-Lpc (20:1) [extracellular] + Orthophosphate [cytoplasm]
   Genes: Abca1

5348. Transport of 1-Eicosenoylglycerophosphocholine (Delta 11) , Sn1-Lpc (20:1)
   Adenosine Triphosphate [cytoplasm] + Water [cytoplasm] + 1-Eicosenoylglycerophosphocholine (Delta 11) ,Sn1-Lpc (20:1) [cytoplasm] + 0.216644 prot_A0A494B9Z8 [cytoplasm] → Adenosine Diphosphate [cytoplasm] + Proton [cytoplasm] + 1-Eicosenoylglycerophosphocholine (Delta 11) ,Sn1-Lpc (20:1) [extracellular] + Orthophosphate [cytoplasm]
   Genes: Atp8b1

5349. Transport of 1-Eicosenoylglycerophosphocholine (Delta 11) , Sn1-Lpc (20:1)
   Adenosine Triphosphate [cytoplasm] + Water [cytoplasm] + 1-Eicosenoylglycerophosphocholine (Delta 11) ,Sn1-Lpc (20:1) [cytoplasm] + 0.429053 prot_E9Q114 [cytoplasm] → Adenosine Diphosphate [cytoplasm] + Proton [cytoplasm] + 1-Eicosenoylglycerophosphocholine (Delta 11) ,Sn1-Lpc (20:1) [extracellular] + Orthophosphate [cytoplasm]
   Genes: Atp8b2

5350. Transport of 1-Eicosenoylglycerophosphocholine (Delta 11) , Sn1-Lpc (20:1)
   Adenosine Triphosphate [cytoplasm] + Water [cytoplasm] + 1-Eicosenoylglycerophosphocholine (Delta 11) ,Sn1-Lpc (20:1) [cytoplasm] + 0.486429 prot_A0A140LHF0 [cytoplasm] → Adenosine Diphosphate [cytoplasm] + Proton [cytoplasm] + 1-Eicosenoylglycerophosphocholine (Delta 11) ,Sn1-Lpc (20:1) [extracellular] + Orthophosphate [cytoplasm]
   Genes: Atp10a

5351. Transport of 1-Dihomo-Linolenoylglycerophosphocholine (20:3, Delta 8, 11, 14), Lysopc A C20:3
   Adenosine Triphosphate [cytoplasm] + Water [cytoplasm] + 1-Dihomo-Linolenoylglycerophosphocholine (20:3, Delta 8, 11, 14), Lysopc A C20:3 [cytoplasm] + 0.44936 prot_Q3TN75 [cytoplasm] → Adenosine Diphosphate [cytoplasm] + Proton [cytoplasm] + 1-Dihomo-Linolenoylglycerophosphocholine (20:3, Delta 8, 11, 14), Lysopc A C20:3 [extracellular] + Orthophosphate [cytoplasm]
   Genes: Abcb4

5352. Transport of 1-Dihomo-Linolenoylglycerophosphocholine (20:3, Delta 8, 11, 14), Lysopc A C20:3, Vescicular
   1-Dihomo-Linolenoylglycerophosphocholine (20:3, Delta 8, 11, 14), Lysopc A C20:3 [extracellular] → 1-Dihomo-Linolenoylglycerophosphocholine (20:3, Delta 8, 11, 14), Lysopc A C20:3 [cytoplasm]

5353. Transport of 1-Dihomo-Linolenoylglycerophosphocholine (20:3, Delta 8, 11, 14), Lysopc A C20:3
   Adenosine Triphosphate [cytoplasm] + Water [cytoplasm] + 1-Dihomo-Linolenoylglycerophosphocholine (20:3, Delta 8, 11, 14), Lysopc A C20:3 [cytoplasm] + 5.01557 prot_Q8BPY1 [cytoplasm] → Adenosine Diphosphate [cytoplasm] + Proton [cytoplasm] + 1-Dihomo-Linolenoylglycerophosphocholine (20:3, Delta 8, 11, 14), Lysopc A C20:3 [extracellular] + Orthophosphate [cytoplasm]
   Genes: Abca1

5354. Transport of 1-Dihomo-Linolenoylglycerophosphocholine (20:3, Delta 8, 11, 14), Lysopc A C20:3
   Adenosine Triphosphate [cytoplasm] + Water [cytoplasm] + 1-Dihomo-Linolenoylglycerophosphocholine (20:3, Delta 8, 11, 14), Lysopc A C20:3 [cytoplasm] + 0.216644 prot_A0A494B9Z8 [cytoplasm] → Adenosine Diphosphate [cytoplasm] + Proton [cytoplasm] + 1-Dihomo-Linolenoylglycerophosphocholine (20:3, Delta 8, 11, 14), Lysopc A C20:3 [extracellular] + Orthophosphate [cytoplasm]
   Genes: Atp8b1

5355. Transport of 1-Dihomo-Linolenoylglycerophosphocholine (20:3, Delta 8, 11, 14), Lysopc A C20:3
   Adenosine Triphosphate [cytoplasm] + Water [cytoplasm] + 1-Dihomo-Linolenoylglycerophosphocholine (20:3, Delta 8, 11, 14), Lysopc A C20:3 [cytoplasm] + 0.429053 prot_E9Q114 [cytoplasm] → Adenosine Diphosphate [cytoplasm] + Proton [cytoplasm] + 1-Dihomo-Linolenoylglycerophosphocholine (20:3, Delta 8, 11, 14), Lysopc A C20:3 [extracellular] + Orthophosphate [cytoplasm]
   Genes: Atp8b2

5356. Transport of 1-Dihomo-Linolenoylglycerophosphocholine (20:3, Delta 8, 11, 14), Lysopc A C20:3
   Adenosine Triphosphate [cytoplasm] + Water [cytoplasm] + 1-Dihomo-Linolenoylglycerophosphocholine (20:3, Delta 8, 11, 14), Lysopc A C20:3 [cytoplasm] + 0.486429 prot_A0A140LHF0 [cytoplasm] → Adenosine Diphosphate [cytoplasm] + Proton [cytoplasm] + 1-Dihomo-Linolenoylglycerophosphocholine (20:3, Delta 8, 11, 14), Lysopc A C20:3 [extracellular] + Orthophosphate [cytoplasm]
   Genes: Atp10a

5357. Transport of 1-Eicosatetraenoylglycerophosphocholine (Delta 8, 11, 14, 17), Sn1-Lpc (20:4)
   Adenosine Triphosphate [cytoplasm] + Water [cytoplasm] + 1-Eicosatetraenoylglycerophosphocholine (Delta 8, 11, 14, 17), Sn1-Lpc (20:4) [cytoplasm] + 0.44936 prot_Q3TN75 [cytoplasm] → Adenosine Diphosphate [cytoplasm] + Proton [cytoplasm] + 1-Eicosatetraenoylglycerophosphocholine (Delta 8, 11, 14, 17), Sn1-Lpc (20:4) [extracellular] + Orthophosphate [cytoplasm]
   Genes: Abcb4

5358. Transport of 1-Eicosatetraenoylglycerophosphocholine (Delta 8, 11, 14, 17), Sn1-Lpc (20:4), Vescicular
   1-Eicosatetraenoylglycerophosphocholine (Delta 8, 11, 14, 17), Sn1-Lpc (20:4) [extracellular] → 1-Eicosatetraenoylglycerophosphocholine (Delta 8, 11, 14, 17), Sn1-Lpc (20:4) [cytoplasm]

5359. Transport of 1-Eicosatetraenoylglycerophosphocholine (Delta 8, 11, 14, 17), Sn1-Lpc (20:4)
   Adenosine Triphosphate [cytoplasm] + Water [cytoplasm] + 1-Eicosatetraenoylglycerophosphocholine (Delta 8, 11, 14, 17), Sn1-Lpc (20:4) [cytoplasm] + 5.01557 prot_Q8BPY1 [cytoplasm] → Adenosine Diphosphate [cytoplasm] + Proton [cytoplasm] + 1-Eicosatetraenoylglycerophosphocholine (Delta 8, 11, 14, 17), Sn1-Lpc (20:4) [extracellular] + Orthophosphate [cytoplasm]
   Genes: Abca1

5360. Transport of 1-Eicosatetraenoylglycerophosphocholine (Delta 8, 11, 14, 17), Sn1-Lpc (20:4)
   Adenosine Triphosphate [cytoplasm] + Water [cytoplasm] + 1-Eicosatetraenoylglycerophosphocholine (Delta 8, 11, 14, 17), Sn1-Lpc (20:4) [cytoplasm] + 0.216644 prot_A0A494B9Z8 [cytoplasm] → Adenosine Diphosphate [cytoplasm] + Proton [cytoplasm] + 1-Eicosatetraenoylglycerophosphocholine (Delta 8, 11, 14, 17), Sn1-Lpc (20:4) [extracellular] + Orthophosphate [cytoplasm]
   Genes: Atp8b1

5361. Transport of 1-Eicosatetraenoylglycerophosphocholine (Delta 8, 11, 14, 17), Sn1-Lpc (20:4)
   Adenosine Triphosphate [cytoplasm] + Water [cytoplasm] + 1-Eicosatetraenoylglycerophosphocholine (Delta 8, 11, 14, 17), Sn1-Lpc (20:4) [cytoplasm] + 0.429053 prot_E9Q114 [cytoplasm] → Adenosine Diphosphate [cytoplasm] + Proton [cytoplasm] + 1-Eicosatetraenoylglycerophosphocholine (Delta 8, 11, 14, 17), Sn1-Lpc (20:4) [extracellular] + Orthophosphate [cytoplasm]
   Genes: Atp8b2

5362. Transport of 1-Eicosatetraenoylglycerophosphocholine (Delta 8, 11, 14, 17), Sn1-Lpc (20:4)
   Adenosine Triphosphate [cytoplasm] + Water [cytoplasm] + 1-Eicosatetraenoylglycerophosphocholine (Delta 8, 11, 14, 17), Sn1-Lpc (20:4) [cytoplasm] + 0.486429 prot_A0A140LHF0 [cytoplasm] → Adenosine Diphosphate [cytoplasm] + Proton [cytoplasm] + 1-Eicosatetraenoylglycerophosphocholine (Delta 8, 11, 14, 17), Sn1-Lpc (20:4) [extracellular] + Orthophosphate [cytoplasm]
   Genes: Atp10a

5363. Transport of 1-Eicosapentenoylglycerophosphocholine (Delta 5, 8, 11, 14, 17), Sn1-Lpc (20:5)
   Adenosine Triphosphate [cytoplasm] + Water [cytoplasm] + 1-Eicosapentenoylglycerophosphocholine (Delta 5, 8, 11, 14, 17), Sn1-Lpc (20:5) [cytoplasm] + 0.44936 prot_Q3TN75 [cytoplasm] → Adenosine Diphosphate [cytoplasm] + Proton [cytoplasm] + 1-Eicosapentenoylglycerophosphocholine (Delta 5, 8, 11, 14, 17), Sn1-Lpc (20:5) [extracellular] + Orthophosphate [cytoplasm]
   Genes: Abcb4

5364. Transport of 1-Eicosapentenoylglycerophosphocholine (Delta 5, 8, 11, 14, 17), Sn1-Lpc (20:5), Vescicular
   1-Eicosapentenoylglycerophosphocholine (Delta 5, 8, 11, 14, 17), Sn1-Lpc (20:5) [extracellular] → 1-Eicosapentenoylglycerophosphocholine (Delta 5, 8, 11, 14, 17), Sn1-Lpc (20:5) [cytoplasm]

5365. Transport of 1-Eicosapentenoylglycerophosphocholine (Delta 5, 8, 11, 14, 17), Sn1-Lpc (20:5)
   Adenosine Triphosphate [cytoplasm] + Water [cytoplasm] + 1-Eicosapentenoylglycerophosphocholine (Delta 5, 8, 11, 14, 17), Sn1-Lpc (20:5) [cytoplasm] + 5.01557 prot_Q8BPY1 [cytoplasm] → Adenosine Diphosphate [cytoplasm] + Proton [cytoplasm] + 1-Eicosapentenoylglycerophosphocholine (Delta 5, 8, 11, 14, 17), Sn1-Lpc (20:5) [extracellular] + Orthophosphate [cytoplasm]
   Genes: Abca1

Subsystem: Transport, extracellular